A KEGG organism pathway
Organism: Mycolicibacterium phocaicum (Prokaryotes > Bacteria > Actinomycetota > Mycolicibacterium) (part 3 of 3)
The steps and any description are KEGG's general ones. This genome's genes are matched to them by orthology.

## Further reactions
  3,4-Dihydroxy-9,10-secoandrosta-1,3,5(10)-triene-9,17-dione <=> 3-Hydroxy-5,9,17-trioxo-4,5:9,10-disecoandrosta-1(10),2-dien-4-oate. 3,4-Dihydroxy-9,10-secoandrosta-1,3,5(10)-triene-9,17-dione + Oxygen <=> 3-Hydroxy-5,9,17-trioxo-4,5:9,10-disecoandrosta-1(10),2-dien-4-oate (R04597, EC 1.13.11.25). Catalysed by 3,4-dihydroxy-9,10-secoandrosta-1,3,5(10)-triene-9,17-dione 4,5-dioxygenase: MPHO_14370, MPHO_43380.
  Links 3-Hydroxy-5,9,17-trioxo-4,5:9,10-disecoandrosta-1(10),2-dien-4-oate and 3-[(3aS,4S,7aS)-7a-Methyl-1,5-dioxo-octahydro-1H-inden-4-yl]propanoate. 3-Hydroxy-5,9,17-trioxo-4,5:9,10-disecoandrosta-1(10),2-dien-4-oate + H2O <=> 3-[(3aS,4S,7aS)-7a-Methyl-1,5-dioxo-octahydro-1H-inden-4-yl]propanoate + (2Z,4Z)-2-Hydroxyhexa-2,4-dienoate (R09883, EC 3.7.1.17). Catalysed by 4,5:9,10-diseco-3-hydroxy-5,9,17-trioxoandrosta-1(10),2-diene-4-oate hydrolase: MPHO_21610, MPHO_43370.
  3-[(3aS,4S,7aS)-7a-Methyl-1,5-dioxo-octahydro-1H-inden-4-yl]propanoyl-CoA <=> 3-[(3aS,4S,5R,7aS)-5-Hydroxy-7a-methyl-1-oxooctahydro-1H-inden-4-yl]propanoyl-CoA (R13475, EC 1.1.-.-). Catalysed by hydroxylacyl dehydrogenase: MPHO_43480.
  (4R,7R)-4-Isopropenyl-7-methyl-2-oxo-oxepanone <=> (3R)-6-Hydroxy-3-isopropenyl-heptanoate. (4R,7R)-4-Isopropenyl-7-methyl-2-oxo-oxepanone + H2O <=> (3R)-6-Hydroxy-3-isopropenyl-heptanoate (R06390, EC 3.1.1.83). Catalysed by epsilon-lactone hydrolase: MPHO_13260, MPHO_27920, MPHO_45370.
  epsilon-Caprolactone <=> 6-Hydroxyhexanoic acid. epsilon-Caprolactone + H2O <=> 6-Hydroxyhexanoic acid (R03751, EC 3.1.1.83). Catalysed by epsilon-lactone hydrolase: MPHO_13260, MPHO_27920, MPHO_45370.
  N-Succinyl-LL-2,6-diaminoheptanedioate <=> LL-2,6-Diaminoheptanedioate. N-Succinyl-LL-2,6-diaminoheptanedioate + H2O <=> Succinate + LL-2,6-Diaminoheptanedioate (R02734, EC 3.5.1.18). Catalysed by succinyl-diaminopimelate desuccinylase: dapE (MPHO_24710), MPHO_55830.
  LL-2,6-Diaminoheptanedioate <=> meso-2,6-Diaminoheptanedioate (R02735, EC 5.1.1.7). Catalysed by diaminopimelate epimerase: dapF (MPHO_12560).
  meso-2,6-Diaminoheptanedioate <=> L-Lysine. meso-2,6-Diaminoheptanedioate <=> L-Lysine + CO2 (R00451, EC 4.1.1.20). Catalysed by diaminopimelate decarboxylase: lysA_1 (MPHO_23220), lysA_2 (MPHO_27290).
  L-Fuculose 1-phosphate <=> (S)-Lactaldehyde + Glycerone phosphate. L-Fuculose 1-phosphate <=> Glycerone phosphate + (S)-Lactaldehyde (R02262, EC 4.1.2.17). Catalysed by L-fuculose-phosphate aldolase: MPHO_25190.
  D-Fructose <=> D-Fructose 1-phosphate. Protein N(pi)-phospho-L-histidine + D-Fructose <=> Protein histidine + D-Fructose 1-phosphate (R03232, EC 2.7.1.202). Catalysed by fructose PTS system EIIBC or EIIC component: MPHO_35400.
  2-Carboxy-2,5-dihydro-5-oxofuran-2-acetate <=> 3-Carboxy-cis,cis-muconate (R03307, EC 5.5.1.2). Catalysed by 3-carboxy-cis,cis-muconate cycloisomerase: pcaB (MPHO_51020).
  2-Carboxy-2,5-dihydro-5-oxofuran-2-acetate <=> 2-Oxo-2,3-dihydrofuran-5-acetate. 2-Carboxy-2,5-dihydro-5-oxofuran-2-acetate <=> 2-Oxo-2,3-dihydrofuran-5-acetate + CO2 (R03470, EC 4.1.1.44). Catalysed by 4-carboxymuconolactone decarboxylase: pcaC_2 (MPHO_18490), pcaC_3 (MPHO_31150), MPHO_46780, pcaC_6 (MPHO_51000); 3-oxoadipate enol-lactonase / 4-carboxymuconolactone decarboxylase: MPHO_51010.
  D-Allose 6-phosphate <=> D-Allulose 6-phosphate (R09030, EC 5.3.1.6). Catalysed by ribose 5-phosphate isomerase B: MPHO_20860.
  3-Hydroxy-3-(4-methylpent-3-en-1-yl)glutaryl-CoA <=> 7-Methyl-3-oxo-6-octenoyl-CoA. 3-Hydroxy-3-(4-methylpent-3-en-1-yl)glutaryl-CoA <=> 7-Methyl-3-oxo-6-octenoyl-CoA + Acetate (R08090, EC 4.1.3.4). Catalysed by hydroxymethylglutaryl-CoA lyase: MPHO_56620.
  7-Methyl-3-oxo-6-octenoyl-CoA <=> 5-Methylhex-4-enoyl-CoA + Acetyl-CoA. 7-Methyl-3-oxo-6-octenoyl-CoA + CoA <=> 5-Methylhex-4-enoyl-CoA + Acetyl-CoA (R08091, EC 2.3.1.16). Catalysed by acetyl-CoA acyltransferase: MPHO_10560, MPHO_13310, MPHO_21680, MPHO_25540, ltp1.
  (2E)-5-Methylhexa-2,4-dienoyl-CoA <=> 3-Hydroxy-5-methylhex-4-enoyl-CoA. (2E)-5-Methylhexa-2,4-dienoyl-CoA + H2O <=> 3-Hydroxy-5-methylhex-4-enoyl-CoA (R08093, EC 4.2.1.17). Catalysed by enoyl-CoA hydratase: MPHO_01750, MPHO_09290, MPHO_21170, MPHO_26440; 3-hydroxyacyl-CoA dehydrogenase / enoyl-CoA hydratase / 3-hydroxybutyryl-CoA epimerase: MPHO_29940.
  3-Hydroxy-5-methylhex-4-enoyl-CoA <=> 5-Methyl-3-oxo-4-hexenoyl-CoA. 3-Hydroxy-5-methylhex-4-enoyl-CoA + NAD+ <=> 5-Methyl-3-oxo-4-hexenoyl-CoA + NADH + H+ (R08094, EC 1.1.1.35). Catalysed by 3-hydroxyacyl-CoA dehydrogenase / enoyl-CoA hydratase / 3-hydroxybutyryl-CoA epimerase: MPHO_29940.
  5-Methyl-3-oxo-4-hexenoyl-CoA <=> 3-Methylcrotonyl-CoA. 5-Methyl-3-oxo-4-hexenoyl-CoA + CoA <=> 3-Methylcrotonyl-CoA + Acetyl-CoA (R08095, EC 2.3.1.16). Catalysed by acetyl-CoA acyltransferase: MPHO_10560, MPHO_13310, MPHO_21680, MPHO_25540, ltp1.
  O-Phospho-L-serine <=> 3-Phosphonooxypyruvate. O-Phospho-L-serine + 2-Oxoglutarate <=> 3-Phosphonooxypyruvate + L-Glutamate (R04173, EC 2.6.1.52). Catalysed by phosphoserine aminotransferase: serC (MPHO_29530).
  2,3,4,5-Tetrahydrodipicolinate <=> (2S,4S)-4-Hydroxy-2,3,4,5-tetrahydrodipicolinate. 2,3,4,5-Tetrahydrodipicolinate + NAD+ + H2O <=> (2S,4S)-4-Hydroxy-2,3,4,5-tetrahydrodipicolinate + NADH + H+ (R04198, EC 1.17.1.8). Catalysed by 4-hydroxy-tetrahydrodipicolinate reductase: dapB_1 (MPHO_13100), dapB_4 (MPHO_31670).
  2,3,4,5-Tetrahydrodipicolinate <=> (2S,4S)-4-Hydroxy-2,3,4,5-tetrahydrodipicolinate. 2,3,4,5-Tetrahydrodipicolinate + NADP+ + H2O <=> (2S,4S)-4-Hydroxy-2,3,4,5-tetrahydrodipicolinate + NADPH + H+ (R04199, EC 1.17.1.8). Catalysed by 4-hydroxy-tetrahydrodipicolinate reductase: dapB_1, dapB_4.
  Protoanemonin <=> cis-Acetylacrylate. Protoanemonin + H2O <=> cis-Acetylacrylate (R05510, EC 3.1.1.45). Catalysed by carboxymethylenebutenolidase: MPHO_05880, MPHO_13050.
  2,3,4,5-Tetrahydrodipicolinate <=> N-Succinyl-2-L-amino-6-oxoheptanedioate. Succinyl-CoA + 2,3,4,5-Tetrahydrodipicolinate + H2O <=> CoA + N-Succinyl-2-L-amino-6-oxoheptanedioate (R04365, EC 2.3.1.117). Catalysed by 2,3,4,5-tetrahydropyridine-2,6-dicarboxylate N-succinyltransferase: dapD (MPHO_24760).
  N-Succinyl-LL-2,6-diaminoheptanedioate <=> N-Succinyl-2-L-amino-6-oxoheptanedioate. N-Succinyl-LL-2,6-diaminoheptanedioate + 2-Oxoglutarate <=> N-Succinyl-2-L-amino-6-oxoheptanedioate + L-Glutamate (R04475, EC 2.6.1.17). Catalysed by acetylornithine/N-succinyldiaminopimelate aminotransferase: argD (MPHO_03830); N-succinyldiaminopimelate aminotransferase: MPHO_30070.
  cis-4-Carboxymethylenebut-2-en-4-olide <=> 2-Maleylacetate. cis-4-Carboxymethylenebut-2-en-4-olide + H2O <=> 2-Maleylacetate (R03893, EC 3.1.1.45). Catalysed by carboxymethylenebutenolidase: MPHO_05880, MPHO_13050.
  Parathion <=> Paraoxon. Parathion + [Reduced NADPH---hemoprotein reductase] + Oxygen <=> Paraoxon + [Oxidized NADPH---hemoprotein reductase] + Sulfur + H2O (R05259, EC 1.14.14.1). Catalysed by cytochrome P450 / NADPH-cytochrome P450 reductase: MPHO_25300.
  1,2-Dichloroethane <=> 2-Chloroethanol. 1,2-Dichloroethane + H2O <=> 2-Chloroethanol + Hydrochloric acid (R05284, EC 3.8.1.5). Catalysed by haloalkane dehalogenase: dhmA1 (MPHO_22680), dhmA2 (MPHO_38240).
  Chloroacetaldehyde <=> Chloroacetic acid. Chloroacetaldehyde + NAD+ + H2O <=> Chloroacetic acid + NADH + H+ (R05286, EC 1.2.1.3). Catalysed by aldehyde dehydrogenase (NAD+): aldA, MPHO_05640, MPHO_18460, MPHO_28660, MPHO_31180, MPHO_34170, MPHO_35320, MPHO_56040.
  Chloroacetic acid <=> Glycolate. Chloroacetic acid + H2O <=> Glycolate + Hydrochloric acid (R05287, EC 3.8.1.2). Catalysed by 2-haloacid dehalogenase: dehII (MPHO_27140).
  trans-1,3-Dichloropropene <=> trans-3-Chloro-2-propene-1-ol. trans-1,3-Dichloropropene + H2O <=> trans-3-Chloro-2-propene-1-ol + Hydrochloric acid (R05367, EC 3.8.1.5). Catalysed by haloalkane dehalogenase: dhmA1, dhmA2.
  trans-3-Chloro-2-propene-1-ol <=> trans-3-Chloroallyl aldehyde. trans-3-Chloro-2-propene-1-ol + NAD+ <=> trans-3-Chloroallyl aldehyde + NADH + H+ (R05233, EC 1.1.1.1). Catalysed by alcohol dehydrogenase: MPHO_03770, MPHO_44640; S-(hydroxymethyl)glutathione dehydrogenase / alcohol dehydrogenase: MPHO_01270, MPHO_31250, MPHO_34870; alcohol dehydrogenase, propanol-preferring: MPHO_03780, adhA, MPHO_52280.
  trans-3-Chloroallyl aldehyde <=> trans-3-Chloroacrylic acid. trans-3-Chloroallyl aldehyde + H2O <=> trans-3-Chloroacrylic acid + 2 H+ (R05237, EC 1.2.1.3). Catalysed by aldehyde dehydrogenase (NAD+): aldA, MPHO_05640, MPHO_18460, MPHO_28660, MPHO_31180, MPHO_34170, MPHO_35320, MPHO_56040.
  cis-1,3-Dichloropropene <=> cis-3-Chloro-2-propene-1-ol. cis-1,3-Dichloropropene + H2O <=> cis-3-Chloro-2-propene-1-ol + Hydrochloric acid (R05368, EC 3.8.1.5). Catalysed by haloalkane dehalogenase: dhmA1, dhmA2.
  cis-3-Chloro-2-propene-1-ol <=> cis-3-Chloroallyl aldehyde. cis-3-Chloro-2-propene-1-ol + NAD+ <=> cis-3-Chloroallyl aldehyde + NADH + H+ (R05234, EC 1.1.1.1). Catalysed by alcohol dehydrogenase: MPHO_03770, MPHO_44640; S-(hydroxymethyl)glutathione dehydrogenase / alcohol dehydrogenase: MPHO_01270, MPHO_31250, MPHO_34870; alcohol dehydrogenase, propanol-preferring: MPHO_03780, adhA, MPHO_52280.
  cis-3-Chloroallyl aldehyde <=> cis-3-Chloroacrylic acid. cis-3-Chloroallyl aldehyde + H2O <=> cis-3-Chloroacrylic acid + 2 H+ (R05238, EC 1.2.1.3). Catalysed by aldehyde dehydrogenase (NAD+): aldA, MPHO_05640, MPHO_18460, MPHO_28660, MPHO_31180, MPHO_34170, MPHO_35320, MPHO_56040.
  1,3,4,6-Tetrachloro-1,4-cyclohexadiene <=> 2,4,5-Trichloro-2,5-cyclohexadiene-1-ol. 1,3,4,6-Tetrachloro-1,4-cyclohexadiene + H2O <=> 2,4,5-Trichloro-2,5-cyclohexadiene-1-ol + Hydrochloric acid (R05369, EC 3.8.1.5). Catalysed by haloalkane dehalogenase: dhmA1, dhmA2.
  2,4,5-Trichloro-2,5-cyclohexadiene-1-ol <=> 2,5-Dichloro-2,5-cyclohexadiene-1,4-diol. 2,4,5-Trichloro-2,5-cyclohexadiene-1-ol + H2O <=> 2,5-Dichloro-2,5-cyclohexadiene-1,4-diol + Hydrochloric acid (R05370, EC 3.8.1.5). Catalysed by haloalkane dehalogenase: dhmA1, dhmA2.
  Phenylacetaldehyde <=> Phenylacetic acid. Phenylacetaldehyde + NAD+ + H2O <=> Phenylacetic acid + NADH + H+ (R02536, EC 1.2.1.39). Catalysed by phenylacetaldehyde dehydrogenase: MPHO_29220.
  Benzoylacetyl-CoA <=> Benzoyl-CoA. Benzoylacetyl-CoA + CoA <=> Benzoyl-CoA + Acetyl-CoA (R05506, EC 2.3.1.16). Catalysed by acetyl-CoA acyltransferase: MPHO_10560, MPHO_13310, MPHO_21680, MPHO_25540, ltp1.
  3-(3-Hydroxyphenyl)propanoic acid <=> 3-(2,3-Dihydroxyphenyl)propanoate. 3-(3-Hydroxyphenyl)propanoic acid + Oxygen + NADH + H+ <=> 3-(2,3-Dihydroxyphenyl)propanoate + H2O + NAD+ (R06786, EC 1.14.13.127). Catalysed by 3-(3-hydroxy-phenyl)propionate hydroxylase: mhpA.
  Phenylpropanoate <=> cis-3-(Carboxy-ethyl)-3,5-cyclo-hexadiene-1,2-diol. Phenylpropanoate + Oxygen + NADH + H+ <=> cis-3-(Carboxy-ethyl)-3,5-cyclo-hexadiene-1,2-diol + NAD+ (R06782, EC 1.14.12.19). Catalysed by 3-phenylpropionate/trans-cinnamate dioxygenase ferredoxin reductase component: MPHO_05660, MPHO_51230.
  cis-2-Chloro-4-carboxymethylenebut-2-en-1,4-olide <=> 2-Chloromaleylacetate. cis-2-Chloro-4-carboxymethylenebut-2-en-1,4-olide + H2O <=> 2-Chloromaleylacetate (R05511, EC 3.1.1.45). Catalysed by carboxymethylenebutenolidase: MPHO_05880, MPHO_13050.
  trans-4-Carboxymethylenebut-2-en-4-olide <=> 2-Maleylacetate. trans-4-Carboxymethylenebut-2-en-4-olide + H2O <=> 2-Maleylacetate (R06838, EC 3.1.1.45). Catalysed by carboxymethylenebutenolidase: MPHO_05880, MPHO_13050.
  Urea-1-carboxylate <=> CO2. Urea-1-carboxylate + H2O <=> 2 CO2 + 2 Ammonia (R00005, EC 3.5.1.54). Catalysed by allophanate hydrolase: atzF (MPHO_02720), MPHO_34670.
  Biuret <=> Urea-1-carboxylate. Biuret + H2O <=> Urea-1-carboxylate + Ammonia (R05563, EC 3.5.1.84). Catalysed by biuret amidohydrolase: MPHO_01590.
  (4S,7R)-4-Isopropenyl-7-methyl-2-oxo-oxepanone <=> (3S)-6-Hydroxy-3-isopropenyl-heptanoate. (4S,7R)-4-Isopropenyl-7-methyl-2-oxo-oxepanone + H2O <=> (3S)-6-Hydroxy-3-isopropenyl-heptanoate (R06392, EC 3.1.1.83). Catalysed by epsilon-lactone hydrolase: MPHO_13260, MPHO_27920, MPHO_45370.
  (R)-Limonene <=> Limonene-1,2-epoxide. (R)-Limonene + NADH + Oxygen + H+ <=> Limonene-1,2-epoxide + NAD+ + H2O (R06398, EC 1.14.13.107). Catalysed by limonene 1,2-monooxygenase: MPHO_08430, MPHO_42500.
  Limonene-1,2-epoxide <=> Limonene-1,2-diol. Limonene-1,2-epoxide + H2O <=> Limonene-1,2-diol (R05784, EC 3.3.2.8). Catalysed by limonene-1,2-epoxide hydrolase: MPHO_12730.
  2,5-Dichloro-carboxymethylenebut-2-en-4-olide <=> 2,5-Dichloro-4-oxohex-2-enedioate. 2,5-Dichloro-carboxymethylenebut-2-en-4-olide + H2O <=> 2,5-Dichloro-4-oxohex-2-enedioate (R06835, EC 3.1.1.45). Catalysed by carboxymethylenebutenolidase: MPHO_05880, MPHO_13050.
  4'-Hydroxyacetophenone <=> 4-Hydroxyphenyl acetate. 4'-Hydroxyacetophenone + NADPH + H+ + Oxygen <=> 4-Hydroxyphenyl acetate + NADP+ + H2O (R06892, EC 1.14.13.84). Catalysed by 4-hydroxyacetophenone monooxygenase: MPHO_05910.
  1-Hydroxymethylnaphthalene <=> 1-Naphthaldehyde. 1-Hydroxymethylnaphthalene + NAD+ <=> 1-Naphthaldehyde + NADH + H+ (R06917, EC 1.1.1.1). Catalysed by alcohol dehydrogenase: MPHO_03770, MPHO_44640; S-(hydroxymethyl)glutathione dehydrogenase / alcohol dehydrogenase: MPHO_01270, MPHO_31250, MPHO_34870; alcohol dehydrogenase, propanol-preferring: MPHO_03780, adhA, MPHO_52280.
  (2-Naphthyl)methanol <=> 2-Naphthaldehyde. (2-Naphthyl)methanol + NAD+ <=> 2-Naphthaldehyde + NADH + H+ (R06927, EC 1.1.1.1). Catalysed by alcohol dehydrogenase: MPHO_03770, MPHO_44640; S-(hydroxymethyl)glutathione dehydrogenase / alcohol dehydrogenase: MPHO_01270, MPHO_31250, MPHO_34870; alcohol dehydrogenase, propanol-preferring: MPHO_03780, adhA, MPHO_52280.
  2-Phenylacetamide <=> Phenylacetic acid. 2-Phenylacetamide + H2O <=> Phenylacetic acid + Ammonia (R02540, EC 3.5.1.4). Catalysed by amidase: MPHO_06130, amiC, MPHO_19580, amiB2, MPHO_52560.
  Phenylacetonitrile <=> Phenylacetic acid. Phenylacetonitrile + 2 H2O <=> Phenylacetic acid + Ammonia (R07855, EC 3.5.5.1). Catalysed by nitrilase: MPHO_37800.
  beta-1,2,3,4,5,6-Hexachlorocyclohexane <=> beta-2,3,4,5,6-Pentachlorocyclohexanol. beta-1,2,3,4,5,6-Hexachlorocyclohexane + H2O <=> beta-2,3,4,5,6-Pentachlorocyclohexanol + Hydrochloric acid (R07669, EC 3.8.1.5). Catalysed by haloalkane dehalogenase: dhmA1, dhmA2.
  beta-2,3,4,5,6-Pentachlorocyclohexanol <=> beta-2,3,5,6-Tetrachloro-1,4-cyclohexanediol. beta-2,3,4,5,6-Pentachlorocyclohexanol + H2O <=> beta-2,3,5,6-Tetrachloro-1,4-cyclohexanediol + Hydrochloric acid (R07670, EC 3.8.1.5). Catalysed by haloalkane dehalogenase: dhmA1, dhmA2.
  Thiobenzamide <=> Thiobenzamide S-oxide. Thiobenzamide + Oxygen + NADPH + H+ <=> Thiobenzamide S-oxide + NADP+ + H2O (R07836, EC 1.14.13.-). Catalysed by monooxygenase: MPHO_25310, ethA (MPHO_39050).
  Thiobenzamide S-oxide <=> Thiobenzamide S,S-dioxide. Thiobenzamide S-oxide + NADPH + H+ + Oxygen <=> Thiobenzamide S,S-dioxide + NADP+ + H2O (R07837, EC 1.14.13.-). Catalysed by monooxygenase: MPHO_25310, ethA.
  Benzonitrile <=> Benzoate. Benzonitrile + 2 H2O <=> Benzoate + Ammonia (R05591, EC 3.5.5.1). Catalysed by nitrilase: MPHO_37800.
  Benzamide <=> Benzoate. Benzamide + H2O <=> Benzoate + Ammonia (R05590, EC 3.5.1.4). Catalysed by amidase: MPHO_06130, amiC, MPHO_19580, amiB2, MPHO_52560.
  Links (R)-(+)-Citronellal and Citronellate. (R)-(+)-Citronellal + NAD+ + H2O <=> Citronellate + NADH + H+ (R08087, EC 1.2.1.-). Catalysed by citronellol/citronellal dehydrogenase: MPHO_54790.
  Links (S)-(-)-Citronellal and Citronellate. (S)-(-)-Citronellal + NAD+ + H2O <=> Citronellate + NADH + H+ (R08096, EC 1.2.1.-). Catalysed by citronellol/citronellal dehydrogenase: MPHO_54790.
  5-Fluoromuconolactone <=> 2-Maleylacetate. 5-Fluoromuconolactone + H2O <=> 2-Maleylacetate + Hydrofluoric acid (R08120, EC 3.1.1.45). Catalysed by carboxymethylenebutenolidase: MPHO_05880, MPHO_13050.
  4-Fluoromuconolactone <=> 2-Maleylacetate. 4-Fluoromuconolactone + H2O <=> 2-Maleylacetate + Hydrofluoric acid (R08121, EC 3.1.1.45). Catalysed by carboxymethylenebutenolidase: MPHO_05880, MPHO_13050.
  2,3,5-Trichlorodienelactone <=> 2,3,5-Trichloromaleylacetate. 2,3,5-Trichlorodienelactone + H2O <=> 2,3,5-Trichloromaleylacetate (R09136, EC 3.1.1.45). Catalysed by carboxymethylenebutenolidase: MPHO_05880, MPHO_13050.
  3-Chloro-2-methyldienelactone <=> 3-Chloro-2-methylmaleylacetate. 3-Chloro-2-methyldienelactone + H2O <=> 3-Chloro-2-methylmaleylacetate (R09220, EC 3.1.1.45). Catalysed by carboxymethylenebutenolidase: MPHO_05880, MPHO_13050.
  2-Chloro-5-methyl-cis-dienelactone <=> 2-Chloro-5-methylmaleylacetate. 2-Chloro-5-methyl-cis-dienelactone + H2O <=> 2-Chloro-5-methylmaleylacetate (R09222, EC 3.1.1.45). Catalysed by carboxymethylenebutenolidase: MPHO_05880, MPHO_13050.
  (S)-Limonene <=> (4S)-Limonene-1,2-epoxide. (S)-Limonene + NADH + H+ + Oxygen <=> (4S)-Limonene-1,2-epoxide + NAD+ + H2O (R09385, EC 1.14.13.107). Catalysed by limonene 1,2-monooxygenase: MPHO_08430, MPHO_42500.
  (4S)-Limonene-1,2-epoxide <=> (1R,2R,4S)-Limonene-1,2-diol. (4S)-Limonene-1,2-epoxide + H2O <=> (1R,2R,4S)-Limonene-1,2-diol (R09387, EC 3.3.2.8). Catalysed by limonene-1,2-epoxide hydrolase: MPHO_12730.
  (S)-Limonene <=> (4S)-Limonene-1,2-epoxide. (S)-Limonene + NADPH + Oxygen + H+ <=> (4S)-Limonene-1,2-epoxide + NADP+ + H2O (R09389, EC 1.14.13.107). Catalysed by limonene 1,2-monooxygenase: MPHO_08430, MPHO_42500.
  (R)-Limonene <=> Limonene-1,2-epoxide. (R)-Limonene + NADPH + Oxygen + H+ <=> Limonene-1,2-epoxide + NADP+ + H2O (R09393, EC 1.14.13.107). Catalysed by limonene 1,2-monooxygenase: MPHO_08430, MPHO_42500.
  (R)-Lactate <=> Methylglyoxal. (R)-Lactate <=> Methylglyoxal + H2O (R09796, EC 4.2.1.130). Catalysed by D-lactate dehydratase / protein deglycase: MPHO_27630, hchA (MPHO_43310).
  Cholesterol <=> Cholest-4-en-3-one. Cholesterol + NAD+ <=> Cholest-4-en-3-one + NADH + H+ (R09920, EC 1.1.1.145, 5.3.3.1). Catalysed by 3beta-hydroxy-Delta5-steroid dehydrogenase / steroid Delta-isomerase: MPHO_25810.
  5alpha-Androstane-3,17-dione <=> Androstenedione. 5alpha-Androstane-3,17-dione + Acceptor <=> Androstenedione + Reduced acceptor (R01834, EC 1.3.99.5). Catalysed by 3-oxo-5alpha-steroid 4-dehydrogenase: MPHO_08050, MPHO_14380, MPHO_55420.
  5-Androstene-3,17-dione <=> Androstenedione (R09955, EC 5.3.3.1). Catalysed by steroid Delta-isomerase: MPHO_26200, MPHO_31260, MPHO_44190.
  Links beta-Citronellol and (R)-(+)-Citronellal. beta-Citronellol + NAD+ <=> (R)-(+)-Citronellal + NADH + H+ (R10125, EC 1.1.1.-). Catalysed by citronellol/citronellal dehydrogenase: MPHO_54790.
  Links (-)-Citronellol and (S)-(-)-Citronellal. (-)-Citronellol + NAD+ <=> (S)-(-)-Citronellal + NADH + H+ (R10126, EC 1.1.1.-). Catalysed by citronellol/citronellal dehydrogenase: MPHO_54790.
  Methanesulfonic acid <=> Sulfite. Methanesulfonic acid + Reduced FMN + Oxygen <=> FMN + Sulfite + H2O + Formaldehyde (R10206, EC 1.14.14.34, 1.14.14.5). Catalysed by alkanesulfonate monooxygenase: MPHO_18770, MPHO_37620.
  2,4-Dimethylphenol <=> 4-Hydroxy-3-methylbenzaldehyde. 2,4-Dimethylphenol + 4 Oxidized azurin + H2O <=> 4-Hydroxy-3-methylbenzaldehyde + 4 Reduced azurin + 4 H+ (R11194, EC 1.17.9.1). Catalysed by 4-cresol dehydrogenase (hydroxylating) flavoprotein subunit: MPHO_51090.
  3,24-Dioxocholest-4-en-26-oyl-CoA <=> 3-Oxochol-4-en-24-oyl-CoA. 3,24-Dioxocholest-4-en-26-oyl-CoA + CoA <=> 3-Oxochol-4-en-24-oyl-CoA + Propanoyl-CoA (R13467, EC 2.3.1.16). Catalysed by acetyl-CoA acyltransferase: MPHO_10560, MPHO_13310, MPHO_21680, MPHO_25540, ltp1.
  3-Oxochol-4-en-24-oyl-CoA <=> 3-Oxochol-4,22-dien-24-oyl-CoA. 3-Oxochol-4-en-24-oyl-CoA + Acceptor <=> 3-Oxochol-4,22-dien-24-oyl-CoA + Reduced acceptor (R13468, EC 1.3.99.-). Catalysed by 3-oxochol-4-en-24-oyl-CoA dehydrogenase: fadE34 (MPHO_43170).
  3,22-Dioxochol-4-en-24-oyl-CoA <=> 3-Oxopregnene-20-carboxyl-CoA. 3,22-Dioxochol-4-en-24-oyl-CoA + CoA <=> 3-Oxopregnene-20-carboxyl-CoA + Acetyl-CoA (R13471, EC 2.3.1.16). Catalysed by acetyl-CoA acyltransferase: MPHO_10560, MPHO_13310, MPHO_21680, MPHO_25540, ltp1.
  3-Oxo-4,17-pregnadiene-20-carboxyl-CoA <=> 17-Hydroxy-3-oxo-4-pregnene-20-carboxyl-CoA. 3-Oxo-4,17-pregnadiene-20-carboxyl-CoA + H2O <=> 17-Hydroxy-3-oxo-4-pregnene-20-carboxyl-CoA (R13473, EC 4.2.1.-). Catalysed by 3-oxo-4,17-pregnadiene-20-carboxyl-CoA hydratase alpha subunit: MPHO_43910; 3-oxo-4,17-pregnadiene-20-carboxyl-CoA hydratase beta subunit: MPHO_43920.
  17-Hydroxy-3-oxo-4-pregnene-20-carboxyl-CoA <=> Androstenedione. 17-Hydroxy-3-oxo-4-pregnene-20-carboxyl-CoA <=> Androstenedione + Propanoyl-CoA (R13474, EC 4.1.3.-). Catalysed by 17-hydroxy-3-oxo-4-pregnene-20-carboxyl-CoA lyase: MPHO_43930.
  3-[(3aS,4S,5R,7aS)-5-Hydroxy-7a-methyl-1-oxooctahydro-1H-inden-4-yl]-3-oxopropanoyl-CoA <=> (3aS,4S,5R,7aS)-5-Hydroxy-7a-methyl-1-oxooctahydro-1H-indene-4-carboxyl-CoA + Acetyl-CoA. 3-[(3aS,4S,5R,7aS)-5-Hydroxy-7a-methyl-1-oxooctahydro-1H-inden-4-yl]-3-oxopropanoyl-CoA + CoA <=> (3aS,4S,5R,7aS)-5-Hydroxy-7a-methyl-1-oxooctahydro-1H-indene-4-carboxyl-CoA + Acetyl-CoA (R13479, EC 2.3.1.16). Catalysed by acetyl-CoA acyltransferase: MPHO_10560, MPHO_13310, MPHO_21680, MPHO_25540, ltp1.
  (3aS,4S,5R,7aS)-5-Hydroxy-7a-methyl-1-oxooctahydro-1H-indene-4-carboxyl-CoA <=> (7aS)-7a-Methyl-1,5-dioxo-2,3,5,6,7,7a-hexahydro-1H-indene-4-carboxyl-CoA (R13480). Catalysed by hydroxylacyl dehydrogenase: MPHO_43480; acyl-CoA dehydrogenase: MPHO_43770.
  (3R)-2-(2-carboxyethyl)-3-methyl-6-oxocyclohex-1-ene-1-carboxyl-CoA <=> 9-Carboxy-6-methyl-3,7-dioxononanoyl-CoA. (3R)-2-(2-carboxyethyl)-3-methyl-6-oxocyclohex-1-ene-1-carboxyl-CoA + H2O <=> 9-Carboxy-6-methyl-3,7-dioxononanoyl-CoA (R13482, EC 4.1.-.-). Catalysed by COCHEA-CoA hydrolase alpha subunit: MPHO_43790; COCHEA-CoA hydrolase beta subunit: MPHO_43780.
  9-Carboxy-6-methyl-3,7-dioxononanoyl-CoA <=> 7-Carboxy-4-methyl-5-oxoheptanoyl-CoA. 9-Carboxy-6-methyl-3,7-dioxononanoyl-CoA + CoA <=> 7-Carboxy-4-methyl-5-oxoheptanoyl-CoA + Acetyl-CoA (R13483, EC 2.3.1.16). Catalysed by acetyl-CoA acyltransferase: MPHO_10560, MPHO_13310, MPHO_21680, MPHO_25540, ltp1.
  Guanidine <=> Carboxyguanidine. ATP + Guanidine + HCO3- <=> ADP + Orthophosphate + Carboxyguanidine (R13626, EC 6.3.4.26). Catalysed by urea/guanidine carboxylase: MPHO_02710.
  Carboxyguanidine <=> Urea-1-carboxylate. Carboxyguanidine + H2O <=> Urea-1-carboxylate + Ammonia (R13628, EC 3.5.1.140). Catalysed by carboxyguanidine deiminase: MPHO_02690; carboxyguanidine deiminase: MPHO_02700.
  Triuret <=> 1-Carboxybiuret. Triuret + H2O <=> 1-Carboxybiuret + Ammonia (R13636, EC 3.5.2.-). Catalysed by triuret hydrolase: MPHO_34680.

## Other genes on the map
  fdx (MPHO_51220): ferredoxin [K04755]
  MPHO_27990: dimethyl sulfone monooxygenase SfnG [K17228; EC 1.14.14.35]
  MPHO_43890: acyl-CoA dehydrogenase [K22821; EC 1.3.99.-]
  MPHO_43900: acyl-CoA dehydrogenase [K22822; EC 1.3.99.-]
  MPHO_43430: 5OH-HIP-CoA dehydrogenase [K28221; EC 1.3.99.-]
  MPHO_43820: 3-hydroxyl acyl-CoA dehydrogenase [K28225; EC 1.1.-.-]
  MPHO_43800: HIEC-CoA hydrolase [K28227; EC 4.1.-.-]
  MPHO_43450: acyl-CoA dehydrogenase [K28230; EC 1.3.99.-]

Name of this pathway: Microbial metabolism in diverse environments - Mycolicibacterium phocaicum
KEGG pathway mphu01120

## Modules complete in this genome
  Pentose phosphate pathway (Pentose phosphate cycle) (M00004)
  Pentose phosphate pathway, oxidative phase, glucose-6P => ribulose-5P (M00006)
  Pentose phosphate pathway, non-oxidative phase, fructose-6P => ribose-5P (M00007)
  Assimilatory sulfate reduction, sulfate => H2S (M00176)
  Dissimilatory nitrate reduction, nitrate => ammonia (M00530)
  Phosphate acetyltransferase-acetate kinase pathway, acetyl-CoA => acetate (M00579)
  Methylcitrate cycle (M00982)

## Related pathways
  Glycolysis / Gluconeogenesis; Citrate cycle (TCA cycle); Pentose phosphate pathway; Fructose and mannose metabolism; Ascorbate and aldarate metabolism; Purine metabolism; Glycine, serine and threonine metabolism; Lysine biosynthesis; Lysine degradation; Tyrosine metabolism; Phenylalanine metabolism; Chlorocyclohexane and chlorobenzene degradation; Benzoate degradation; Fluorobenzoate degradation; Inositol phosphate metabolism; Pyruvate metabolism; Dioxin degradation; Xylene degradation; Toluene degradation; Chloroalkane and chloroalkene degradation; Naphthalene degradation; Aminobenzoate degradation; Glyoxylate and dicarboxylate metabolism; Styrene degradation; Methane metabolism; Carbon fixation by Calvin cycle; Other carbon fixation pathways; Vitamin B6 metabolism; Nicotinate and nicotinamide metabolism; Atrazine degradation; Limonene degradation; Pinene, camphor and geraniol degradation; Nitrogen metabolism; Sulfur metabolism; Caprolactam degradation; Steroid degradation
